Path2Models BMID000000142426: Glycerolipid metabolism
Organism: Staphylococcus aureus (strain JKD6008)
9 reactions and 10 genes.
The model assigns no subsystems; reactions are grouped by the KEGG pathway of their KEGG reaction, so a group may be only a fragment of its pathway. Arrows are two-way because the pipeline did not curate directions.

- H(+) + 3-phospho-D-glycerate + ADP <-> D-glycerate + ATP in the intracellular. ATP:(R)-glycerate 3-phosphotransferase (EC 2.7.1.31), encoded by SAA6008_00757 or SAA6008_02473. KEGG R01514.
- H(+) + UDP + 3-D-Glucosyl-1,2-diacylglycerol <-> UDP-D-glucose(2-) + 1,2-diacyl-sn-glycerol in the intracellular. UDPglucose:1,2-diacylglycerol 3-D-glucosyltransferase (EC 2.4.1.157), encoded by SAA6008_00972. KEGG R02689.
- H(+) + a 1,2-diacylglycerol-3-phosphate + ADP <-> ATP + 1,2-diacyl-sn-glycerol in the intracellular. ATP:1,2-diacylglycerol 3-phosphotransferase (EC 2.7.1.107), encoded by SAA6008_01539. KEGG R02240.
- 1,2-diacyl-sn-glycerol + phosphate <-> a 1,2-diacylglycerol-3-phosphate + H2O in the intracellular. 1,2-diacyl-sn-glycerol 3-phosphate phosphohydrolase (EC 3.1.3.4, 3.1.3.81), encoded by SAA6008_01539. KEGG R02239.
- a 1,2-diacylglycerol-3-phosphate + CoA <-> 1-acyl-sn-glycerol 3-phosphate + acyl-CoA in the intracellular. acyl-CoA:1-acyl-sn-glycerol-3-phosphate 2-O-acyltransferase (EC 2.3.1.51), encoded by SAA6008_01695. KEGG R02241.
- CoA + 1-acyl-sn-glycerol 3-phosphate <-> acyl-CoA + sn-glycerol 3-phosphate(2-) in the intracellular. acyl-CoA:sn-glycerol-3-phosphate 1-O-acyltransferase (EC 2.3.1.15), encoded by SAA6008_01184 or SAA6008_01318. KEGG R00851.
- H(+) + sn-glycerol 3-phosphate(2-) + ADP <-> ATP + alditol in the intracellular. ATP:glycerol 3-phosphotransferase (EC 2.7.1.30), encoded by SAA6008_01254. KEGG R00847.
- H2O + sn-glycerol 3-phosphate(2-) <-> alditol + phosphate in the intracellular. sn-glycerol-3-phosphate phosphohydrolase (EC 3.1.3.21), encoded by SAA6008_01254. KEGG R00841.
- H(+) + ADP + glycerone phosphate <-> ATP + glycerone in the intracellular. ATP:glycerone phosphotransferase (EC 2.7.1.29), encoded by SAA6008_00666 or SAA6008_00667. KEGG R01011.

Genes: SAA6008_00757, SAA6008_02473, SAA6008_00972, SAA6008_01695, SAA6008_01184, SAA6008_01318, SAA6008_00666, SAA6008_00667, SAA6008_01254, SAA6008_01539